One subsystem of 1380768.3 (emmamglass/Bacterial_Pathogens_GENRE_Database), a genome-scale metabolic model of Campylobacter jejuni subsp. jejuni 00-2538: 21 reactions and 24 genes.
The model file names no subsystems; reactions are grouped by the subsystem or pathway that their identifiers have in BiGG, VMH, KEGG or MetaCyc, so a group may be only a fragment of its pathway.
The model names genes by KEGG entries, such as cjej:N564_00270. These are probably homologs, not this organism's own genes.

1. Udp-2,3-Diacylglucosamine Pyrophosphatase, EC 3.6.1.54
   UDP-2,3-bis(3-hydroxytetradecanoyl)glucosamine + H2O => Lipid X + 2 H+ + UMP  (cytosol)
   Genes: cjej:N564_00270

2. Udp-2,3-Bis(3-Hydroxytetradecanoyl)Glucosamine:2,3-Bis-(3-Hydroxytetradecanoyl)-Alpha-D-Glucosaminyl-1-Phosphate 2,3-Bis(3-Hydroxytetradecanoyl)-Glucosaminyltransferase, EC 2.4.1.182
   UDP-2,3-bis(3-hydroxytetradecanoyl)glucosamine + Lipid X <=> Lipid A disaccharide + UDP  (cytosol)
   Genes: bacc:BRDCF_p905 or cje:Cj0288c

3. Lipid-A 4'-Kinase, EC 2.7.1.130
   ATP + Lipid A disaccharide <=> ADP + H+ + Lipid IV(A)  (cytosol)
   Genes: cje:Cj0811

4. Cmp-3-Deoxy-D-Manno-Oct-2-Ulosonate:Lipid Iva 3-Deoxy-D-Manno-Oct-2-Ulosonate Transferase, EC 2.4.99.12
   Lipid IV(A) + CMP-KDO <=> KDO-lipid IV(A) + CMP + H+  (cytosol)
   Genes: hor:Hore_18890 or cje:Cj0707 or hhl:Halha_2401 or ntn:D5366_02860

5. Cmp-3-Deoxy-D-Manno-Oct-2-Ulosonate:(Kdo)-Lipid Iva 3-Deoxy-D-Manno-Oct-2-Ulosonate Transferase, EC 2.4.99.13
   CMP-KDO + KDO-lipid IV(A) <=> kdo2-lipid iva + CMP + H+  (cytosol)
   Genes: hor:Hore_18890 or cje:Cj0707 or hhl:Halha_2401 or ntn:D5366_02860

6. LAUROYLACYLTRAN-RXN, EC 2.3.1.-, 2.3.1.241
   kdo2-lipid iva + Dodecanoyl-ACP <=> Lauroyl-KDO2-lipid IV(A) + ACP  (cytosol)
   Genes: cje:Cj1134

7. (R)-3-Hydroxytetradecanoly-[Acyl-Carrier-Protein]:Udp-N-Acetyl-Glucosamine 3-O-(3-Hydroxytetradecanoyl)Transferase, EC 2.3.1.129
   UDP-N-acetylglucosamine + H+ + HMA <=> UDP-3-O-(beta-hydroxymyristoyl)-N-acetylglucosamine + ACP  (cytosol)
   Genes: cjj:CJJ81176_0301 or bdz:DOM22_13965

8. LpxC deacetylase, EC 3.5.1.108
   UDP-3-O-(beta-hydroxymyristoyl)-N-acetylglucosamine + H2O <=> UDP-3-O-(beta-hydroxymyristoyl)-D-glucosamine + Acetate  (cytosol)
   Genes: bhp:BHAMNSH16_10135 or cjp:A911_00635

9. (3R)-3-Hydroxymyristoyl-[Acyl-Carrier Protein]:Udp-3-O-[(3R)-3-Hydroxymyristoyl]-Alpha-D-Glucosamine N-Acetyltransferase, EC 2.3.1.191
   UDP-2,3-bis(3-hydroxytetradecanoyl)glucosamine + ACP <=> UDP-3-O-(beta-hydroxymyristoyl)-D-glucosamine + HMA  (cytosol)
   Genes: cje:Cj0576

10. 2-Dehydro-3-deoxy-D-octonate-8-phosphate, EC 2.5.1.55, 4.1.2.16
   D-Arabinose5-phosphate + H2O + Phosphoenolpyruvate => 3-Deoxy-D-manno-octulosonate8-phosphate + Phosphate  (cytosol)
   Genes: cje:Cj0384c

11. 3-Deoxy-Manno-Octulosonate-8-Phosphatase, EC 3.1.3.45
   H2O + 3-Deoxy-D-manno-octulosonate8-phosphate => Phosphate + KDO  (cytosol)
   Genes: cje:Cj0647

12. CTP:3-deoxy-D-manno-octulosonate cytidylyltransferase, EC 2.7.7.38
   KDO + CTP => CMP-KDO + PPi + H+  (cytosol)
   Genes: cje:Cj0813

13. sedoheptulose 7-phosphate isomerase, EC 5.3.1.28
   Sedoheptulose7-phosphate <=> D-Glycero-D-manno-heptose7-phosphate  (cytosol)
   Genes: cje:Cj1424c or cje:Cj1149c

14. D-glycero-D-manno-heptose 7-phosphate kinase, EC 2.7.1.167
   D-Glycero-D-manno-heptose7-phosphate + ATP <=> D-Glycero-D-manno-heptose1-7-bisphosphate + ADP + H+  (cytosol)
   Genes: cje:Cj1150c

15. D-Glycero-Beta-D-Manno-Heptose 1,7-Bisphosphate 7-Phosphohydrolase, EC 3.1.3.82
   H2O + D-Glycero-D-manno-heptose1-7-bisphosphate <=> Phosphate + D-Glycero-D-manno-heptose1-phosphate  (cytosol)
   Genes: cje:Cj1152c

16. D-glycero-D-manno-hepose 1-phosphate adenyltransferase, EC 2.7.7.70
   D-Glycero-D-manno-heptose1-phosphate + ATP => ADP-D-glycero-D-manno-heptose + PPi  (cytosol)
   Genes: cje:Cj1150c

17. ADP-D-glycero-D-manno-heptose 6-epimerase, EC 5.1.3.20
   ADP-D-glycero-D-manno-heptose <=> ADP-L-glycero-D-manno-heptose  (cytosol)
   Genes: cje:Cj1151c

18. D-glycero-alpha-D-manno-heptose 7-phosphate aldose-ketose-isomerase, EC 5.3.1.28
   Sedoheptulose7-phosphate <=> (5R)-5-[(1R)-1-hydroxy-2-(phosphonatooxy)ethyl]-alpha-D-lyxopyranose  (cytosol)
   Genes: cje:Cj1424c or cje:Cj1149c

19. ATP:D-glycero-alpha-D-manno-heptose 7-phosphate 1-phosphotransferase, EC 2.7.1.168
   ATP + (5R)-5-[(1R)-1-hydroxy-2-(phosphonatooxy)ethyl]-alpha-D-lyxopyranose <=> (5R)-5-[(1R)-1-hydroxy-2-(phosphonatooxy)ethyl]-1-O-phosphonato-alpha-D-lyxopyranose + ADP + H+  (cytosol)
   Genes: cje:Cj1425c

20. D-Glycero-Alpha-D-Manno-Heptose 1,7-Bisphosphate 7-Phosphohydrolase, EC 3.1.3.83
   (5R)-5-[(1R)-1-hydroxy-2-(phosphonatooxy)ethyl]-1-O-phosphonato-alpha-D-lyxopyranose + H2O <=> 1-O-phosphonato-D-glycero-alpha-D-manno-heptopyranose + Phosphate  (cytosol)
   Genes: cje:Cj1152c

21. Gtp:D-Glycero-Alpha-D-Manno-Heptose 1-Phosphate Guanylyltransferase, EC 2.7.7.71
   GTP + 1-O-phosphonato-D-glycero-alpha-D-manno-heptopyranose <=> GDP-D-alpha-D-heptose + PPi  (cytosol)
   Genes: cje:Cj1423c

Genes: hor:Hore_18890, cje:Cj0707, hhl:Halha_2401, ntn:D5366_02860, cje:Cj1150c, cje:Cj1152c, cje:Cj1423c, cjej:N564_00270, bhp:BHAMNSH16_10135, cjp:A911_00635, cje:Cj0384c, cje:Cj1424c, cje:Cj1149c, cjj:CJJ81176_0301, bdz:DOM22_13965, cje:Cj1425c, cje:Cj0813, cje:Cj1134, cje:Cj0576, bacc:BRDCF_p905, cje:Cj0288c, cje:Cj1151c, cje:Cj0811, cje:Cj0647

Subsystem: Lipopolysaccharide biosynthesis